A KEGG organism pathway
Organism: Klebsiella sp. PCX (Prokaryotes > Bacteria > Enterobacteria > Klebsiella)
Genes are placed on KEGG's reference pathway by orthology. The organism may not use every step.
Only part of this genome's gene assignments is listed here.

Reactions
Trinitrotoluene => 4-Hydroxylamino-2,6-dinitrotoluene. Trinitrotoluene + 2 NADPH + 2 H+ <=> 4-Hydroxylamino-2,6-dinitrotoluene + 2 NADP+ + H2O (R08014, EC 1.-.-.-). Catalysed by nitroreductase: nfsA (GQR96_08095); nitroreductase / dihydropteridine reductase: nfsB (GQR96_06385).
Trinitrotoluene => 4-Hydroxylamino-2,6-dinitrotoluene. Trinitrotoluene + 2 NADH + 2 H+ <=> 4-Hydroxylamino-2,6-dinitrotoluene + 2 NAD+ + H2O (R08017, EC 1.-.-.-). Catalysed by nitroreductase: nfsA; nitroreductase / dihydropteridine reductase: nfsB.
Trinitrotoluene => 2-Hydroxylamino-4,6-dinitrotoluene. Trinitrotoluene + 2 NADH + 2 H+ <=> 2-Hydroxylamino-4,6-dinitrotoluene + 2 NAD+ + H2O (R08042, EC 1.-.-.-). Catalysed by nitroreductase: nfsA; nitroreductase / dihydropteridine reductase: nfsB.

This pathway is Nitrotoluene degradation - Klebsiella sp. PCX.
KEGG pathway klx00633
Class: Metabolism > Xenobiotics biodegradation and metabolism
